Nucleotide metabolism - Paenibacillus salivarius
KEGG pathway pady01232
Organism: Paenibacillus salivarius (Prokaryotes > Bacteria > Bacilli > Paenibacillus)
Genes are placed on KEGG's reference pathway by orthology. The organism may not use every step.
Only part of this genome's gene assignments is listed here.
Class: Pathway map

Reactions:
- N6-(1,2-Dicarboxyethyl)-AMP => AMP. N6-(1,2-Dicarboxyethyl)-AMP <=> Fumarate + AMP (R01083, EC 4.3.2.2). Catalysed by adenylosuccinate lyase: purB (ACSFXJ_04610).
- Xanthosine 5'-phosphate => GMP. ATP + Xanthosine 5'-phosphate + Ammonia <=> AMP + Diphosphate + GMP (R01230, EC 6.3.5.2). Catalysed by GMP synthase (glutamine-hydrolysing): guaA (ACSFXJ_03995).
- Xanthosine 5'-phosphate => GMP. ATP + Xanthosine 5'-phosphate + L-Glutamine + H2O <=> AMP + Diphosphate + GMP + L-Glutamate (R01231, EC 6.3.5.2). Catalysed by GMP synthase (glutamine-hydrolysing): guaA.
- UMP <=> UDP. ATP + UMP <=> ADP + UDP (R00158, EC 2.7.4.22). Catalysed by uridylate kinase: pyrH (ACSFXJ_15390).
- Hypoxanthine => IMP. IMP + Diphosphate <=> Hypoxanthine + 5-Phospho-alpha-D-ribose 1-diphosphate (R01132, EC 2.4.2.8). Catalysed by hypoxanthine phosphoribosyltransferase: hpt (ACSFXJ_00295).
- Guanine => GMP. GMP + Diphosphate <=> Guanine + 5-Phospho-alpha-D-ribose 1-diphosphate (R01229, EC 2.4.2.8). Catalysed by hypoxanthine phosphoribosyltransferase: hpt.
- Uracil => UMP. UMP + Diphosphate <=> Uracil + 5-Phospho-alpha-D-ribose 1-diphosphate (R00966, EC 2.4.2.9). Catalysed by uracil phosphoribosyltransferase: upp (ACSFXJ_23730).
- Uridine => UMP. ATP + Uridine <=> ADP + UMP (R00964, EC 2.7.1.48). Catalysed by uridine kinase: udk (ACSFXJ_02075).
- Uridine => UMP. GTP + Uridine <=> GDP + UMP (R00968, EC 2.7.1.48). Catalysed by uridine kinase: udk.
- Cytidine => CMP. ATP + Cytidine <=> ADP + CMP (R00513, EC 2.7.1.48). Catalysed by uridine kinase: udk.
- Cytidine => CMP. GTP + Cytidine <=> GDP + CMP (R00517, EC 2.7.1.48). Catalysed by uridine kinase: udk.
- Xanthine => Xanthosine 5'-phosphate. Xanthosine 5'-phosphate + Diphosphate <=> Xanthine + 5-Phospho-alpha-D-ribose 1-diphosphate (R02142, EC 2.4.2.8). Catalysed by hypoxanthine phosphoribosyltransferase: hpt.
